bin51.mdl (vicru93/Community-scale-metabolic-modelling-in-AD): Valine, leucine and isoleucine degradation
Organism: an organism or community that the file does not name
7 reactions and 10 genes.
The model file names no subsystems; reactions are grouped by the subsystem or pathway that their identifiers have in BiGG, VMH, KEGG or MetaCyc, so a group may be only a fragment of its pathway.

reaction | equation | compartment | EC | gene rule | PMID
rxn01575_c0: L-Isoleucine:2-oxoglutarate aminotransferase | 2-Oxoglutarate + L-Isoleucine <=> L-Glutamate + 3MOP | cytosol | 2.6.1.42 | bin51.fa_assembly.RAST.CDS.1269 and bin51.fa_assembly.RAST.CDS.1870_mRNA and bin51.fa_assembly.RAST.CDS.1269_mRNA and bin51.fa_assembly.RAST.CDS.1870 | -
rxn00903_c0: L-Valine:2-oxoglutarate aminotransferase | 2-Oxoglutarate + L-Valine <=> L-Glutamate + 3-Methyl-2-oxobutanoate | cytosol | 2.6.1.42, 2.6.1.6 | bin51.fa_assembly.RAST.CDS.1269 and bin51.fa_assembly.RAST.CDS.1870_mRNA and bin51.fa_assembly.RAST.CDS.1269_mRNA and bin51.fa_assembly.RAST.CDS.1870 | -
rxn00806_c0: L-Leucine:2-oxoglutarate aminotransferase | 2-Oxoglutarate + L-Leucine <=> L-Glutamate + 4MOP | cytosol | 2.6.1.42, 2.6.1.67, 2.6.1.6 | bin51.fa_assembly.RAST.CDS.1269 and bin51.fa_assembly.RAST.CDS.1870_mRNA and bin51.fa_assembly.RAST.CDS.1269_mRNA and bin51.fa_assembly.RAST.CDS.1870 | -
rxn02949_c0: (S)-3-Hydroxyisobutyryl-CoA hydro-lyase | H2O + Methacrylyl-CoA <=> (S)-3-Hydroxyisobutyryl-CoA | cytosol | 4.2.1.17 | bin51.fa_assembly.RAST.CDS.697 and bin51.fa_assembly.RAST.CDS.697_mRNA | -
rxn02934_c0: (2S,3S)-3-Hydroxy-2-methylbutanoyl-CoA hydro-liase | 2-methyl-3-hydroxy-butyryl-CoA <=> H2O + Tiglyl-CoA | cytosol | 4.2.1.17 | bin51.fa_assembly.RAST.CDS.697 and bin51.fa_assembly.RAST.CDS.697_mRNA | -
rxn00602_c0: (R)-Methylmalonyl-CoA CoA-carbonylmutase | Succinyl-CoA => L-methylmalonyl-CoA | cytosol | 5.4.99.2 | bin51.fa_assembly.RAST.CDS.161 and bin51.fa_assembly.RAST.CDS.161_mRNA | -
rxn00676_c0: acetyl-CoA:propanoyl-CoA 2-C-acetyltransferase | Acetyl-CoA + Propionyl-CoA <=> CoA + 2-Methylacetoacetyl-CoA | cytosol | 2.3.1.9, 2.3.1.16 | bin51.fa_assembly.RAST.CDS.1281 and bin51.fa_assembly.RAST.CDS.2441 | -

Genes: bin51.fa_assembly.RAST.CDS.1269, bin51.fa_assembly.RAST.CDS.1870_mRNA, bin51.fa_assembly.RAST.CDS.1269_mRNA, bin51.fa_assembly.RAST.CDS.1870, bin51.fa_assembly.RAST.CDS.697, bin51.fa_assembly.RAST.CDS.697_mRNA, bin51.fa_assembly.RAST.CDS.161, bin51.fa_assembly.RAST.CDS.161_mRNA, bin51.fa_assembly.RAST.CDS.1281, bin51.fa_assembly.RAST.CDS.2441